D-Glutamine and D-glutamate metabolism in Nakamurella multipartita (strain ATCC 700099 / DSM 44233 / JCM 9543 / Y-104)
Subsystem of Path2Models BMID000000140506, a genome-scale metabolic model of Nakamurella multipartita (strain ATCC 700099 / DSM 44233 / JCM 9543 / Y-104). It holds 7 reactions and 29 genes.
The model assigns no subsystems; reactions are grouped by the KEGG pathway of their KEGG reaction, so a group may be only a fragment of its pathway. Arrows are two-way because the pipeline did not curate directions.

- H2O + L-glutamine zwitterion ⇌ NH4(+) + L-glutamate in the intracellular. L-Glutamine amidohydrolase (EC 1.4.1.13, 1.4.7.1, 3.5.1.2, 3.5.1.38, 4.3.3.6, 6.3.5.4, 6.3.5.5), encoded by Namu_0555 or Namu_0107 or Namu_0173 or Namu_1915 or Namu_3262 or MetaCyc_GHQL_1750_MONOMER or MetaCyc_GHQL_2200_MONOMER or MetaCyc_GHQL_3284_MONOMER or MetaCyc_GHQL_3444_MONOMER or MetaCyc_GHQL_4267_MONOMER or MetaCyc_GHQL_4309_MONOMER or MetaCyc_GHQL_4310_MONOMER or MetaCyc_GHQL_4513_MONOMER or MetaCyc_GHQL_4519_MONOMER or MetaCyc_GHQL_4538_MONOMER or MetaCyc_GHQL_4842_MONOMER or MetaCyc_GHQL_562_MONOMER or MetaCyc_GHQL_3101_MONOMER or MetaCyc_GHQL_5138_MONOMER.
- H2O + NAD(+) + L-glutamate ⇌ H(+) + NADH(2-) + NH4(+) + 2-oxoglutarate in the intracellular. L-glutamate:NAD+ oxidoreductase (deaminating) (EC 1.4.1.2, 1.4.1.3, 1.4.1.4), encoded by Namu_1819 or Namu_3071 or Namu_3072 or MetaCyc_GHQL_1844_MONOMER.
- H2O + NADP(+) + L-glutamate ⇌ H(+) + NH4(+) + 2-oxoglutarate + NADPH in the intracellular. L-Glutamate:NADP+ oxidoreductase (deaminating) (EC 1.4.1.13, 1.4.1.2, 1.4.1.3, 1.4.1.4), encoded by Namu_1819 or Namu_3071 or Namu_3072 or MetaCyc_GHQL_3101_MONOMER.
- NH4(+) + D-glutamate ⇌ D-glutamine + H2O in the intracellular. D-Glutamine amidohydrolase (EC 3.5.1.2, 3.5.1.35, 3.5.1.38), encoded by Namu_0555.
- L-glutamate ⇌ D-glutamate in the intracellular. glutamate racemase (EC 5.1.1.3), encoded by Namu_1700 or MetaCyc_GHQL_1721_MONOMER.
- H(+) + ADP + phosphate + UDP-N-acetylmuramoyl-L-alanyl-D-glutamate(4-) ⇌ UDP-N-acetylmuramoyl-L-alaninate(3-) + ATP + D-glutamate in the intracellular. UDP-N-acetylmuramoyl-L-alanine:D-glutamate ligase(ADP-forming) (EC 6.3.2.9), encoded by Namu_3926 or MetaCyc_GHQL_3953_MONOMER.
- H(+) + UDP-N-acetylmuramoyl-L-alaninate(3-) + ADP + phosphate ⇌ ATP + L-alanine zwitterion + UDP-N-acetyl-alpha-D-muramate in the intracellular. UDP-N-acetylmuramate:L-alanine ligase (ADP-forming) (EC 6.3.2.8), encoded by Namu_3923 or MetaCyc_GHQL_3950_MONOMER.